Result_A_niger_iMA871 (ankueken/SCC): Malate-Aspartate shuttle
Organism: an organism or community that the file does not name
4 reactions.

- L-Glutamate (GLU) + L-Aspartate (ASPm) -> L-Glutamate (GLUm) + L-Aspartate (ASP). 1212, no gene assigned.
- L-Glutamate (GLUm) + L-Aspartate (ASP) -> L-Glutamate (GLU) + L-Aspartate (ASPm). 1212_rev, no gene assigned.
- 2-Oxoglutarate (AKGm) + (S)-Malate (MAL) -> (S)-Malate (MALm) + 2-Oxoglutarate (AKG). 1213, no gene assigned.
- (S)-Malate (MALm) + 2-Oxoglutarate (AKG) -> 2-Oxoglutarate (AKGm) + (S)-Malate (MAL). 1213_rev, no gene assigned.